Gut microbiome atlas model msp_0265: Reactions with no subsystem (part 2 of 3)
Organism: Faecalibacterium prausnitzii 7 (metagenomic species pangenome msp_0265)
422 reactions.

- H2O + 1,2-diisopentadecanoyl-sn-glycerol 3-phosphate -> Phosphate + H+ + 1,2-Diisopentadecanoyl-sn-glycerol in the cytosol. isopentadecanoyl-phosphatidic acid phosphatase (EC 3.1.3.4), no gene assigned.
- ATP + 1,2-Diisopentadecanoyl-sn-glycerol -> ADP + 1,2-diisopentadecanoyl-sn-glycerol 3-phosphate in the cytosol. isopentadecanoyl-Diacylglycerol kinase (EC 2.7.1.107), no gene assigned.
- Glycerol-3-phosphate + fa4coa -> CoA + 1-anteisopentadecanoyl-sn-glycerol 3-phosphate in the cytosol. anteisopentadecanoyl-glycerol-3-phosphate O-acyltransferase (EC 2.3.1.15), no gene assigned.
- fa4coa + 1-anteisopentadecanoyl-sn-glycerol 3-phosphate -> CoA + 1,2-dianteisopentadecanoyl-sn-glycerol 3-phosphate in the cytosol. anteisopentadecanoyl-1-acylglycerol-3-phosphate O-acyltransferase (EC 2.3.1.51), no gene assigned.
- H2O + 1,2-dianteisopentadecanoyl-sn-glycerol 3-phosphate -> Phosphate + H+ + 1,2-Dianteisopentadecanoyl-sn-glycerol in the cytosol. anteisopentadecanoyl-phosphatidic acid phosphatase (EC 3.1.3.4), no gene assigned.
- ATP + 1,2-Dianteisopentadecanoyl-sn-glycerol -> ADP + 1,2-dianteisopentadecanoyl-sn-glycerol 3-phosphate in the cytosol. anteisopentadecanoyl-Diacylglycerol kinase (EC 2.7.1.107), no gene assigned.
- Glycerol-3-phosphate + fa6coa -> CoA + 1-isohexadecanoyl-sn-glycerol 3-phosphate in the cytosol. isohexadecanoyl-glycerol-3-phosphate O-acyltransferase (EC 2.3.1.15), no gene assigned.
- fa6coa + 1-isohexadecanoyl-sn-glycerol 3-phosphate -> CoA + 1,2-diisohexadecanoyl-sn-glycerol 3-phosphate in the cytosol. isohexadecanoyl-1-acylglycerol-3-phosphate O-acyltransferase (EC 2.3.1.51), no gene assigned.
- H2O + 1,2-diisohexadecanoyl-sn-glycerol 3-phosphate -> Phosphate + H+ + 1,2-Diisohexadecanoyl-sn-glycerol in the cytosol. isohexadecanoyl-phosphatidic acid phosphatase (EC 3.1.3.4), no gene assigned.
- ATP + 1,2-Diisohexadecanoyl-sn-glycerol -> ADP + 1,2-diisohexadecanoyl-sn-glycerol 3-phosphate in the cytosol. isohexadecanoyl-Diacylglycerol kinase (EC 2.7.1.107), no gene assigned.
- ATP + CoA + H+ + ocdca -> PPi + AMP + strcoa in the cytosol. fatty-acid-CoA ligase (octadecanoate transport via vectoral Co-A coupling) (EC 6.2.1.3), no gene assigned.
- strcoa + 1-octadecanoyl-sn-glycerol 3-phosphate -> CoA + 1,2-dioctadecanoyl-sn-glycerol 3-phosphate in the cytosol. stearoyl-1-acylglycerol-3-phosphate O-acyltransferase (EC 2.3.1.51), no gene assigned.
- ATP + CoA + H+ + hexadecenoate -> PPi + AMP + Hexadecenoyl-CoA in the cytosol. fatty-acid-CoA ligase (hexadecenoate transport via vectoral Co-A coupling) (EC 6.2.1.3), no gene assigned.
- Myristoyl-CoA + 1-tetradecanoyl-sn-glycerol 3-phosphate -> CoA + 1,2-ditetradecanoyl-sn-glycerol 3-phosphate in the cytosol. myristoyl-1-acylglycerol-3-phosphate O-acyltransferase (EC 2.3.1.51), no gene assigned.
- H2O + 1,2-ditetradecanoyl-sn-glycerol 3-phosphate -> Phosphate + H+ + 1,2-Diacyl-sn-glycerol ditetradecanoyl in the cytosol. Phosphatidate phosphatase (n-C14:0) (EC 3.1.3.4), no gene assigned.
- ATP + 1,2-Diacyl-sn-glycerol ditetradecanoyl -> ADP + 1,2-ditetradecanoyl-sn-glycerol 3-phosphate in the cytosol. diacylglycerol kinase (n-C14:0) (EC 2.7.1.107), no gene assigned.
- ATP + CoA + H+ + octadecenoate -> PPi + AMP + Octadecenoyl-CoA in the cytosol. fatty-acid-CoA ligase (octadecenoate transport via vectoral Co-A coupling) (EC 6.2.1.3), no gene assigned.
- H2O + 1-tetradec-7-enoyl-sn-glycerol 3-phosphate -> H+ + Glycerol-3-phosphate + tetradecenoate in the cytosol. Lysophospholipase L1 (2-acylglycerophosphotidate, n-C14:1) (periplasm) (EC 3.1.1.5), no gene assigned.
- ATP + CoA + H+ + tetradecenoate -> PPi + AMP + Tetradecenoyl-CoA in the cytosol. fatty-acid-CoA ligase (tetradecenoate transport via vectoral Co-A coupling) (EC 6.2.1.3), no gene assigned.
- H2O + 1,2-dioctadec-11-enoyl-sn-glycerol 3-phosphate -> Phosphate + H+ + 1,2-Diacyl-sn-glycerol dioctadec-11-enoyl in the cytosol. Phosphatidate phosphatase (n-C18:1) (EC 3.1.3.4), no gene assigned.
- ATP + 1,2-Diacyl-sn-glycerol dioctadec-11-enoyl -> ADP + 1,2-dioctadec-11-enoyl-sn-glycerol 3-phosphate in the cytosol. diacylglycerol kinase (n-C18:1) (EC 2.7.1.107), no gene assigned.
- H2O + 1,2-ditetradec-7-enoyl-sn-glycerol 3-phosphate -> Phosphate + H+ + 1,2-Diacyl-sn-glycerol ditetradec-7-enoyl in the cytosol. Phosphatidate phosphatase (n-C14:1) (EC 3.1.3.4), no gene assigned.
- ATP + 1,2-Diacyl-sn-glycerol ditetradec-7-enoyl -> ADP + 1,2-ditetradec-7-enoyl-sn-glycerol 3-phosphate in the cytosol. diacylglycerol kinase (n-C14:1) (EC 2.7.1.107), no gene assigned.
- Dodecanoyl-ACP + 1-dodecanoyl-sn-glycerol 3-phosphate -> ACP + 1,2-didodecanoyl-sn-glycerol 3-phosphate in the cytosol. 1-tetradecanoyl-sn-glycerol 3-phosphate O-acyltransferase (n-C12:0) (EC 2.3.1.51), no gene assigned.
- H2O + 1,2-didodecanoyl-sn-glycerol 3-phosphate -> Phosphate + H+ + 1,2-Diacyl-sn-glycerol didodecanoyl in the cytosol. Phosphatidate phosphatase (n-C12:0) (EC 3.1.3.4), no gene assigned.
- ATP + 1,2-Diacyl-sn-glycerol didodecanoyl -> ADP + 1,2-didodecanoyl-sn-glycerol 3-phosphate in the cytosol. diacylglycerol kinase (n-C12:0) (EC 2.7.1.107), no gene assigned.
- H2O + 1-dodecanoyl-sn-glycerol 3-phosphate -> H+ + Glycerol-3-phosphate + ddca in the cytosol. Lysophospholipase L1 (2-acylglycerophosphotidate, n-C12:0) (periplasm) (EC 3.1.1.5), no gene assigned.
- ATP + CoA + H+ + ddca -> PPi + AMP + Lauroyl-CoA in the cytosol. fatty-acid-CoA ligase (dodecanoate transport via vectoral Co-A coupling) (EC 6.2.1.3), no gene assigned.
- H2O + Glycerone-phosphate -> Phosphate + H+ + Glycerone in the cytosol. Glycerone phosphate phosphohydrolase (alkaline optimum) (EC 3.1.3.1), no gene assigned.
- H2O + sn-glycero-3-Phospho-1-inositol -> Glycerol-3-phosphate + L-Inositol in the cytosol. sn-Glycero-3-phospho-1-inositol glycerophosphohydrolase (EC 3.1.4.44, 3.1.4.46), no gene assigned.
- 5-10-Methylenetetrahydrofolate + FADH2 <-> FAD + 5-Methyltetrahydrofolate in the cytosol. 5-Methyltetrahyfrofolate:(acceptor) oxidoreductase (EC 1.5.1.20, 1.7.99.5), no gene assigned.
- H2O + S-Ribosylhomocysteine -> D-Ribose + Homocysteine in the cytosol. S-(5-deoxy-D-ribos-5-yl)-L-homocysteine homocysteine-lyase (EC 4.4.1.21), no gene assigned.
- Citrate <-> Isocitrate in the cytosol. citrate hydro-lyase (EC 4.2.1.3), no gene assigned.
- ATP + CELB -> ADP + cellobiose 6-phoshate in the cytosol. ATP:cellobiose 6-phosphotransferase (EC 2.7.1.85), no gene assigned.
- H2O + cellobiose 6-phoshate -> D-Glucose + D-glucose-6-phosphate in the cytosol. 6-Phospho-beta-D-glucosyl-(1,4)-D-gluxose glucohydrolase (EC 3.2.1.86), no gene assigned.
- Maltose + Maltohexaose <-> D-Glucose + Maltoheptaose in the cytosol. Amylomaltase (maltohexaose) (EC 2.4.1.25), no gene assigned.
- Acetyl-CoA + D-Glucose -> CoA + 6-Acetyl-D-glucose in the cytosol. D-glucose O-acetyltransferase (EC 2.3.1.79), no gene assigned.
- ATP + D-Glucose -> ADP + beta-D-Glucose 6-phosphate in the cytosol. Glucokinase (EC 2.7.1.2), no gene assigned.
- H2O + alpha-Methyl-D-glucoside <-> D-Glucose + Methanol in the cytosol. beta-glucosidase (methyl-alpha-D-glucoside) (EC 3.2.1.21), no gene assigned.
- H2O + beta-Methylglucoside <-> D-Glucose + Methanol in the cytosol. beta-glucosidase (EC 3.2.1.21), no gene assigned.
- H2O + Protein glutamate methyl ester <-> H+ + Methanol + Protein glutamate in the cytosol. Protein-L-glutamate-O4-methyl-ester acylhydrolase (EC 3.1.1.61), no gene assigned.
- S-Adenosyl-L-methionine + Protein glutamate -> S-Adenosyl-homocysteine + Protein glutamate methyl ester in the cytosol. S-Adenosyl-L-methionine:protein-L-glutamate O-methyltransferase (EC 2.1.1.80), no gene assigned.
- S-Adenosyl-L-methionine + Cobalt-precorrin 2 <-> S-Adenosyl-homocysteine + H+ + Cobalt-precorrin 3 in the cytosol. S-adenosyl-L-methionine:cobalt-factor-II C20-methyltransferase (EC 2.1.1.151), no gene assigned.
- 2 S-Adenosyl-L-methionine + UroporphyrinogenIII <-> 2 S-Adenosyl-homocysteine + 4 H+ + Sirohydrochlorin in the cytosol. uroporphyrinogen methyltransferase (EC 2.1.1.107), no gene assigned.
- Fe2+ + Sirohydrochlorin <-> 2 H+ + Siroheme in the cytosol. sirohydrochlorin ferrochelatase, no gene assigned.
- CELB <-> D-Glucosyl-D-mannose in the cytosol. Cellobiose 2-epimerase (EC 5.1.3.11), no gene assigned.
- H2O + 1,3-Bisphospho-D-glycerate -> Phosphate + 2 H+ + 3-Phosphoglycerate in the cytosol. 3-Phospho-D-glyceroyl phosphate phosphohydrolase (EC 3.6.1.7), no gene assigned.
- H2O + Lactose-6-phosphate -> Phosphate + H+ + LACT in the cytosol. Lactose 6-phosphate galactohydrolase (EC 3.2.1.23), no gene assigned.
- H2O + LACT -> D-Glucose + Galactose in the cytosol. Lactose galactohydrolase (EC 3.2.1.108, 3.2.1.23), no gene assigned.
- beta D-Galactose <-> Galactose in the cytosol. aldose-1-epimerase (EC 5.1.3.3), no gene assigned.
- H2O + Brachiose -> 2 D-Glucose in the cytosol. Isomaltose 6-alpha-D-glucanohydrolase (EC 3.2.1.10), no gene assigned.
- H2O + Pyrimidine 5'-nucleotide -> 3 H+ + ribose-5-phosphate + Pyrimidine in the cytosol. Pyrimidine-5'-nucleotide phosphoribo(deoxyribo)hydrolase (EC 3.2.2.10), no gene assigned.
- Phosphate + N-D-Ribosylpyrimidine <-> Pyrimidine + Ribose 1-phosphate in the cytosol. Pyrimidine-nucleoside:orthophosphate alpha-D-ribosyltransferase (EC 2.4.2.2), no gene assigned.
- Phosphate + H+ + Nebularine <-> Purine + Ribose 1-phosphate in the cytosol. Purine nucleoside:orthophosphate ribosyltransferase (EC 2.4.2.1), no gene assigned.
- ATP + Streptomycin -> PPi + 3''-Adenylylstreptomycin in the cytosol. ATP:streptomycin 3''-adenylyltransferase (EC 2.7.7.47), no gene assigned.
- NADPH + H+ + 5-Dehydroshikimate -> NADP + Shikimate in the cytosol. Shikimate:NADP+ 5-oxidoreductase (EC 1.1.1.25), no gene assigned.
- H2O + 3-Lysolecithin -> Carboxylic acid + H+ + Glycerophosphocholine in the cytosol. 2-Acyl-sn-glycero-3-phosphocholine acylhydrolase (EC 3.1.1.5), no gene assigned.
- H2O + Oleate -> (R)-10-Hydroxystearate in the cytosol. (R)-10-Hydroxystearate 10-hydro-lyase (EC 4.2.1.53), no gene assigned.
- dTDPglucose <-> dTDP-galactose in the cytosol. dTDPglucose 4-epimerase (EC 5.1.3.2), no gene assigned.
- 2-Oxo-3-hydroxyisovalerate -> ALCTT in the cytosol. 2-Acetolactate methylmutase (EC 5.4.99.3, 1.1.1.86), no gene assigned.
- (2R,3S)-2,3-Dimethylmalate <-> H2O + Dimethylmaleic acid in the cytosol. (2R,3S)-2,3-dimethylmalate hydro-lyase (dimethylmaleate-forming) (EC 4.2.1.85), no gene assigned.
- H2O + O2 + 2,5-Dihydroxypyridine -> Formate + 2 H+ + Maleamate in the cytosol. 2,5-Dihydroxypyridine:oxygen 5,6-oxidoreductase (EC 1.13.11.9), no gene assigned.
- H2O + Formyl-L-methionyl peptide <-> Formate + H+ + Methionyl peptide in the cytosol. Formyl-L-methionyl peptide amidohydrolase (EC 3.5.1.88), no gene assigned.
- H2O + Galactosylglycerol -> Glycerol + Galactose in the cytosol. Galactosylglycerol galactohydrolase (EC 3.2.1.23), no gene assigned.
- H2O + Digalactosylceramide -> Galactose + Cerebroside in the cytosol. Digalactosylceramide galactohydrolase (EC 3.2.1.22), no gene assigned.
- H2O + N-Acetylmuramoyl-Ala <-> L-Alanine + N-Acetyl-D-muramoate in the cytosol. N-Acetylmuramoyl-Ala amidohydrolase (EC 3.5.1.28), no gene assigned.
- H2O + N-Acetylmuramoyl-Ala <-> L-Alanine + N-Acetylmuramate in the cytosol. N-Acetylmuramoyl-Ala amidohydrolase (EC 3.5.1.28), no gene assigned.
- H2O + Globoside -> N-Acetyl-D-chondrosamine + Trihexosylceramide in the cytosol. Trihexosylceramide N-acetylhexosaminohydrolase (EC 3.2.1.52), no gene assigned.
- 3-Phospho-D-erythronate <-> H2O + Phosphoenol-4-deoxy-3-tetrulosonate in the cytosol. 3-Phospho-D-erythronate hydro-lyase (EC 4.2.1.11), no gene assigned.
- NADP + Phosphate + L-Glutamate1-semialdehyde <-> NADPH + L-Glutamyl 1-phosphate in the cytosol. (S)-4-Amino-5-oxopentanoate:NADP+ 5-oxidoreductase (EC 1.2.1.41), no gene assigned.
- H2O + 1-Alkenylglycerophosphocholine -> H+ + Glycerophosphocholine + Alkenate in the cytosol. 1-(1-Alkenyl)-sn-glycero-3-phosphocholine acylhydrolase (EC 3.1.1.5), no gene assigned.
- H2O + ATP + Selenomethionine <-> Phosphate + PPi + Se-Adenosylselenomethionine in the cytosol. ATP:L-methione S-adenosyltransferase (EC 2.5.1.6), no gene assigned.
- NADPH + H+ + GDP-4-oxo-L-rhamnose -> NADP + GDP-L-rhamnose in the cytosol. dTDP-6-deoxy-L-mannose:NADP+ 4-oxidoreductase (EC 1.1.1.133), no gene assigned.
- NAD + 5beta-Cholestane-3alpha,7alpha,26-triol <-> NADH + H+ + 3alpha,7alpha-Dihydroxy-5beta-cholestan-26-al in the cytosol. rxn03282 (EC 1.1.1.1), no gene assigned.
- H2O + Selenocystathionine <-> NH3 + 2-Oxobutyrate + Selenocysteine in the cytosol. Selenocystathionine Lysteine-lyase (deaminating) (EC 4.4.1.1), no gene assigned.
- 2 H2O + 4 H+ + Bilirubin-bisglucuronoside -> 2 Glucuronate + D-Urobilinogen in the cytosol. Bilirubin beta-diglucuronide glucuronosohydrolase (EC 3.2.1.31), no gene assigned.
- 2 H2O + 6 H+ + Bilirubin-bisglucuronoside + Donor <-> 2 Glucuronate + D-Urobilinogen + Oxidized donor in the cytosol. Bilirubin beta-diglucuronide glucuronosohydrolase (EC 1.-.-.-, 3.2.1.31), no gene assigned.
- ATP + NH3 + Undecaprenyl-diphospho-N-acetylmuramoyl--N-acetylglucosamine-L-ala-D-glu-meso-2-6-diaminopimeloyl-D-ala-D-ala -> ADP + Phosphate + H+ + Undecaprenyl-diphospho-N-acetylmuramoyl-(N-acetylglucosamine)-L-alanyl-D-glutaminyl-meso-2,6-diaminopimeloyl-D-alanyl-D-alanine in the cytosol. Undecaprenyl-diphospho-N-acetylmuramoyl-(N-acetylglucosamine)- (EC 6.3.1.2), no gene assigned.
- H2O + GA1 -> Galactose + GA2 in the cytosol. Gal-beta1->3GalNAc-beta1->4Gal-beta1->4Glc-beta1->1'Cer (EC 3.2.1.23), no gene assigned.
- H2O + GA2 -> N-Acetyl-D-chondrosamine + LacCer in the cytosol. beta-D-Galactosyl-1,4-beta-D-glucosylceramide (EC 3.2.1.52), no gene assigned.
- trans-3-Chloro-2-propene-1-ol -> 2 H+ + 3-Chloroallyl aldehyde in the cytosol. rxn03548 (EC 1.1.1.1), no gene assigned.
- cis-3-Chloro-2-propene-1-ol -> 2 H+ + 3-Chloroallyl aldehyde in the cytosol. rxn03549 (EC 1.1.1.1), no gene assigned.
- H2O + 2-Hydroxy-5-methyl-cis,cis-muconic semialdehyde -> Formate + H+ + 2-Oxohex-trans-4-enoate in the cytosol. 2-Hydroxy-5-methyl-cis,cis-muconic semialdehyde formylhydrolase (EC 3.7.1.9), no gene assigned.
- Isopentenyldiphosphate + all-trans-Hexaprenyl diphosphate -> PPi + all-trans-Heptaprenyl diphosphate in the cytosol. trans-hexaprenyltranstransferase (EC 2.5.1.30), no gene assigned.
- NADH + NH3 + Oxaloacetate + H+ -> H2O + NAD + L-Aspartate in the cytosol. L-aspartate:NAD+ oxidoreductase (deaminating) (EC 1.4.1.21), no gene assigned.
- NADPH + NH3 + Oxaloacetate + H+ -> H2O + NADP + L-Aspartate in the cytosol. L-aspartate:NADP+ oxidoreductase (deaminating) (EC 1.4.1.21), no gene assigned.
- Isopentenyldiphosphate + all trans Decaprenyl diphosphate -> PPi + Bactoprenyl diphosphate in the cytosol. di-trans,poly-cis-decaprenyl-diphosphate:isopentenyl-diphosphate (EC 2.5.1.31), no gene assigned.
- Undecaprenyl-diphospho-N-acetylmuramoyl--N-acetylglucosamine-L-ala-D-glu-meso-2-6-diaminopimeloyl-D-ala-D-ala + two linked disacharide pentapeptide murein units (uncrosslinked, middle of chain) <-> Bactoprenyl diphosphate + three linked disacharide pentapeptide murein units (uncrosslinked, middle of chain) in the cytosol. murein polymerizing transglycosylase 2 (three linked units), no gene assigned.
- three linked disacharide pentapeptide murein units (uncrosslinked, middle of chain) <-> 2 D-Alanine + three disacharide linked murein units (pentapeptide crosslinked tetrapeptide (A2pm->D-ala) tetrapeptide corsslinked tetrapeptide (A2pm->D-ala)) (middle of chain) in the cytosol. murein crosslinking transpeptidase 1A:(A2pm->D-ala) (periplasm), no gene assigned.
- H2O + two disacharide linked murein units, pentapeptide crosslinked tetrapeptide (A2pm->D-ala) (middle of chain) <-> D-Alanine + two disacharide linked murein units, tetrapeptide corsslinked tetrapeptide (A2pm->D-ala) (middle of chain) in the cytosol. murein D,D-carboxypeptidase (murein5px4p) (periplasm) (EC 3.4.16.4), no gene assigned.
- H2O + three disacharide linked murein units (pentapeptide crosslinked tetrapeptide (A2pm->D-ala) tetrapeptide corsslinked tetrapeptide (A2pm->D-ala)) (middle of chain) <-> D-Alanine + three disacharide linked murein units (tetrapeptide crosslinked tetrapeptide (A2pm->D-ala) & tetrapeptide corsslinked tetrapeptide (A2pm->D-ala)) (middle of chain) in the cytosol. murein D,D-carboxypeptidase (murein5px4px4p) (periplasm) (EC 3.4.16.4), no gene assigned.
- H2O + two linked disacharide pentapeptide murein units (uncrosslinked, middle of chain) <-> D-Alanine + two linked disacharide pentapeptide and tetrapeptide murein units (uncrosslinked, middle of chain) in the cytosol. murein D,D-carboxypeptidase (murein5p5p) (periplasm) (EC 3.4.16.4), no gene assigned.
- H2O + two linked disacharide pentapeptide and tetrapeptide murein units (uncrosslinked, middle of chain) <-> D-Alanine + two linked disacharide tetrapeptide murein units (uncrosslinked, middle of chain) in the cytosol. murein D,D-carboxypeptidase (murein5p4p) (periplasm) (EC 3.4.16.4), no gene assigned.
- H2O + two linked disacharide pentapeptide and tripeptide murein units (uncrosslinked, middle of chain) <-> D-Alanine + two linked disacharide tetrapeptide and tripeptide murein units (uncrosslinked, middle of chain) in the cytosol. murein D,D-carboxypeptidase (murein5p3p) (periplasm) (EC 3.4.16.4), no gene assigned.
- H2O + two linked disacharide tetrapeptide and tripeptide murein units (uncrosslinked, middle of chain) <-> D-Alanine + two linked disacharide tripeptide murein units (uncrosslinked, middle of chain) in the cytosol. murein L,D-carboxypeptidase (murein4p3p) (periplasm) (EC 3.4.17.13), no gene assigned.
- 45 ATP + 45 D-Alanine + Prenol-45n teichoic acid -> 45 PPi + 45 AMP + Prenol-45n teichoic acid-alanine substituted in the cytosol. D-alanine-poly(phosphoribitol) ligase (EC 6.1.1.13), no gene assigned.
- H2O + two disacharide linked murein units, pentapeptide crosslinked tetrapeptide (A2pm->D-ala) (middle of chain) <-> two linked disacharide pentapeptide and tetrapeptide murein units (uncrosslinked, middle of chain) in the cytosol. murein D,D-endopeptidase (murein5px4p) (periplasm), no gene assigned.
- H2O + 5'-Ribonucleotide -> Phosphate + H+ + Ribonucleoside in the cytosol. 5'-ribonucleotide phosphohydrolase (EC 3.1.3.5), no gene assigned.
- ATP + CoA + H+ + fa1 -> PPi + AMP + fa1coa in the cytosol. FACOAL140(ISO) (EC 6.2.1.3), no gene assigned.
- ATP + CoA + H+ + fa4 -> PPi + AMP + fa4coa in the cytosol. FACOAL150(anteiso) (EC 6.2.1.3), no gene assigned.
- ATP + CoA + H+ + fa3 -> PPi + AMP + fa3coa in the cytosol. FACOAL150(ISO) (EC 6.2.1.3), no gene assigned.
- ATP + CoA + H+ + fa6 -> PPi + AMP + fa6coa in the cytosol. FACOAL160(ISO) (EC 6.2.1.3), no gene assigned.
- ATP + CoA + H+ + fa12 -> PPi + AMP + fa12coa in the cytosol. FACOAL170(anteiso) (EC 6.2.1.3), no gene assigned.
- ATP + CoA + H+ + fa11 -> PPi + AMP + fa11coa in the cytosol. FACOAL170(ISO) (EC 6.2.1.3), no gene assigned.
- H2O2 + 2 Cl- + 2 RH <-> 2 H2O + 2 RCl in the cytosol. Chloride:hydrogen-peroxide oxidoreductase (EC 1.11.1.10), no gene assigned.
- H2O + Acyl-CoA -> CoA + Carboxylic acid + H+ in the cytosol. Acyl-CoA hydrolase (EC 3.1.2.18, 3.1.2.19, 3.1.2.20), no gene assigned.
- H2O + Acyl phosphate -> Phosphate + Carboxylic acid + 2 H+ in the cytosol. Acyl phosphate phosphohydrolase (EC 3.6.1.7), no gene assigned.
- H2O + 3-Acylpyruvate -> Pyruvate + Carboxylic acid + H+ in the cytosol. 3-Acylpyruvate acylhydrolase (EC 3.7.1.5), no gene assigned.
- NADH + H+ + Ketone -> NAD + Secondary alcohol in the cytosol. Secondary_alcohol:NAD+ oxidoreductase (EC 1.1.1.1), no gene assigned.
- H2O + Phosphate monoester -> Phosphate + Alcohol + H+ in the cytosol. Orthophosphoric-monoester phosphohydrolase (alkaline optimum) (EC 3.1.3.1, 3.1.3.2), no gene assigned.
- 2 NADH + H+ + L-Histidine -> H2O + 2 NAD + L-Histidinal in the cytosol. L-Histidinal:NAD+ oxidoreductase (EC 1.1.1.23), no gene assigned.
- 2 H2O + Lecithin -> 2 Carboxylic acid + 2 H+ + Glycerophosphocholine in the cytosol. 2-Lysophosphatidylcholine acylhydrolase (EC 3.1.1.5), no gene assigned.
- O2 + (S)-2-Hydroxyacid -> H2O2 + 2-Oxo acid in the cytosol. (S)-2-Hydroxy-acid:oxygen 2-oxidoreductase (EC 1.1.3.15), no gene assigned.
- NADH + H+ + trans-2,3-Dehydroacyl-[acyl-carrier protein] -> NAD + Acyl-[acyl-carrier protein] in the cytosol. acyl-[acyl-carrier-protein]:NAD+ oxidoreductase (EC 1.3.1.9), no gene assigned.
- NADH + H+ + Q -> NAD + QH2 in the cytosol. NADH:ubiquinone oxidoreductase (EC 1.6.5.3), no gene assigned.
- H2O + 1-Haloalkane <-> H+ + 1-Alcohol + Halide in the cytosol. 1-Haloalkane halidohydrolase (EC 3.8.1.5), no gene assigned.
- H2O + (S)-2-Haloacid <-> 2 H+ + Halide + (R)-2-Hydroxyacid in the cytosol. (S)-2-haloacid halidohydrolase (EC 3.8.1.2, 3.8.1.10), no gene assigned.
- H2O + Protein tyrosine phosphate -> Phosphate + H+ + Protein tyrosine in the cytosol. Protein-tyrosine-phosphate phosphohydrolase (EC 3.1.3.48), no gene assigned.
- S-Adenosyl-L-methionine + DNA adenine -> S-Adenosyl-homocysteine + H+ + DNA 6-methylaminopurine in the cytosol. rxn06285 (EC 2.1.1.72), no gene assigned.
- S-Adenosyl-L-methionine + DNA cytosine -> S-Adenosyl-homocysteine + H+ + DNA N4-methylcytosine in the cytosol. S-Adenosyl-L-methionine:DNA-cytosine N-methyltransferase (EC 2.1.1.113), no gene assigned.
- tRNA uridine -> tRNA pseudouridine in the cytosol. tRNA-uridine uracilmutase (EC 5.4.99.12), no gene assigned.
- (R)-3-Hydroxyacyl-CoA <-> H2O + cis-2,3-Dehydroacyl-CoA in the cytosol. (3R)-3-Hydroxyacyl-CoA hydro-lyase (EC 4.2.1.17), no gene assigned.
- 5-10-Methylenetetrahydrofolate + FADH2 + tRNA UpsiC -> FAD + Tetrahydrofolate + tRNA TpsiC in the cytosol. 5,10-Methylenetetrahydrofolate:tRNA-UpsiC (EC 2.1.1.74), no gene assigned.
- 5-10-Methylenetetrahydrofolate + dUMP + FMNH2 <-> FMN + Tetrahydrofolate + dTMP in the cytosol. TMDSf (EC 2.1.1.45), no gene assigned.
- Base Q + tRNA guanine -> H+ + Guanine + tRNA queuine in the cytosol. tRNA-guanine:queuine tRNA-ribosyltransferase (EC 2.4.2.29), no gene assigned.
- NAD + Protein dithiol -> NADH + H+ + Protein disulfide in the cytosol. NADH:protein-disulfide oxidoreductase (EC 1.8.1.8), no gene assigned.
- NADP + Protein dithiol <-> NADPH + H+ + Protein disulfide in the cytosol. NADPH:protein-disulfide oxidoreductase (EC 1.8.1.8), no gene assigned.
- UDP-glucose + (Glycerophosphate)n <-> UDP + alpha-D-Glucosylpoly(glycerol phosphate) in the cytosol. UDPglucose:poly(glycerol-phosphate) alpha-D-glucosyltransferase (EC 2.4.1.52), no gene assigned.
- GDP-L-fucose + beta-D-Galactosyl-R <-> GDP + alpha-L-Fucosyl-1,2-beta-D-galactosyl-R in the cytosol. GDP-L-fucose:beta-D-galactosyl-R 2-fucosyltransferase (EC 2.4.1.69), no gene assigned.
- H2O + S-(2-Hydroxyacyl)glutathione -> GSH + 2-Hydroxy carboxylate in the cytosol. S-(2-Hydroxyacyl)glutathione hydrolase (EC 3.1.2.6), no gene assigned.
- 2 GSH + 2 H+ + Arsenate <-> H2O + Oxidized glutathione + Arsenite in the cytosol. arsenate reductase (EC 1.20.4.1), no gene assigned.
- H2O + N-Substituted aminoacyl-tRNA -> H+ + tRNA + N-Substituted amino acid in the cytosol. Aminoacyl-tRNA aminoacylhydrolase (EC 3.1.1.29), no gene assigned.
- H2O + DGDG -> Galactose + MGDG in the cytosol. Digalactosyl-diacylglycerol galactohydrolase (EC 3.2.1.22), no gene assigned.
- ATP + H+ + BIOT + Apo-[acetyl-CoA carboxylase] -> PPi + AMP + Holo-[acetyl-CoA carboxylase] in the cytosol. Biotin:apo-[acetyl-CoA:carbondioxide ligase (ADP-forming)] ligase (EC 6.3.4.15), no gene assigned.
- H2O + GM1 -> Galactose + GM2 in the cytosol. D-Galactosyl-N-acetyl-D-galactosaminyl-(N-acetylneuraminyl)-D- (EC 3.2.1.23), no gene assigned.
- S-Adenosyl-L-methionine + Dihydroflavodoxin + [Formate C-acetyltransferase]-glycine <-> L-Methionine + 5'-Deoxyadenosine + Flavodoxin semiquinone + [Formate C-acetyltransferase]-glycin-2-yl radical in the cytosol. Formate acetyltransferase-glycine (EC 1.97.1.4), no gene assigned.
- H2O + L-Methionine + trdox <-> trdrd + L-Methionine (S)-S-oxide in the cytosol. L-methionine:thioredoxin-disulfide S-oxidoreductase (EC 1.8.4.11, 1.8.4.13), no gene assigned.
- H2S2O3 + O-Acetyl-L-serine + trdrd -> Acetate + Sulfite + L-Cysteine + trdox in the cytosol. cysteine synthase (Thiosulfate) (EC 4.2.99.8, 2.5.1.47, 2.5.1.49), no gene assigned.
- Glycine + H+ + L-Cysteine + D-Xylulose5-phosphate + O-Acetyl-L-homoserine -> 3 H2O + CO2 + NH3 + Pyruvate + Acetate + GABA + 4-Methyl-5--2-phosphoethyl-thiazole in the cytosol. thiazole phosphate synthesis (xylulose 5-phosphate), yeast-specific, no gene assigned.
- H2O + trdox + Peptide-L-methionine <-> trdrd + Peptide-L-methionine (S)-S-oxide in the cytosol. peptide-L-methionine:thioredoxin-disulfide S-oxidoreductase (EC 1.8.4.11), no gene assigned.
- Ribonucleoside triphosphate + trdrd -> H2O + 2'-Deoxyribonucleoside triphosphate + trdox in the cytosol. 2'-Deoxyribonucleoside triphosphate:oxydized-thioredoxin (EC 1.17.4.2), no gene assigned.
- H2O + Cyanoglycoside -> D-Glucose + Cyanohydrin in the cytosol. Cyanoglycoside glucohydrolase (EC 3.2.1.21), no gene assigned.
- cis-3-Chloro-2-propene-1-ol -> 2 H+ + cis-3-Chloroallyl aldehyde in the cytosol. rxn06889 (EC 1.1.1.1), no gene assigned.
- H2O + Amide -> NH3 + Carboxylic acid in the cytosol. rxn07056 (EC 3.5.1.1, 3.5.1.2, 3.5.1.3, 3.5.1.4, 3.5.1.5, 3.5.1.6, 3.5.1.12, 3.5.1.19, 3.5.1.20, 3.5.1.29, 3.5.1.30, 3.5.1.35, 3.5.1.38, 3.5.1.42, 3.5.1.43, 3.5.1.44), no gene assigned.
- 2 GTP <-> 2 PPi + cdiGMP in the cytosol. rxn07846 (EC 4.6.1.-), no gene assigned.
- NADPH + H+ + 3-oxo-cis-dodec-5-enoyl-[acyl-carrier protein] -> NADP + (R)-3-hydroxy-cis-dodec-5-enoyl-[acyl-carrier protein] in the cytosol. 3-oxoacyl-[acyl-carrier-protein] reductase (n-C12:1) (EC 1.1.1.100), no gene assigned.
- NADPH + H+ + 3-oxo-cis-myristol-7-eoyl-[acyl-carrier protein] -> NADP + (R)-3-hydroxy-cis-myristol-7-eoyl-[acyl-carrier protein] in the cytosol. 3-oxoacyl-[acyl-carrier-protein] reductase (n-C14:1) (EC 1.1.1.100), no gene assigned.
- NADPH + H+ + 3-oxo-cis-palm-9-eoyl-[acyl-carrier protein] -> NADP + (R)-3-hydroxy-cis-palm-9-eoyl-[acyl-carrier protein] in the cytosol. 3-oxoacyl-[acyl-carrier-protein] reductase (n-C16:1) (EC 1.1.1.100), no gene assigned.
- NADPH + H+ + 3-Oxooctadecanoyl-[acyl-carrier protein] -> NADP + R-3-Hydroxyoctadecanoyl-acyl-carrierprotein- in the cytosol. 3-oxoacyl-[acyl-carrier-protein] reductase (n-C18:0) (EC 1.1.1.100), no gene assigned.
- NADPH + H+ + 3-oxo-cis-vacc-11-enoyl-[acyl-carrier protein] -> NADP + (R)-3-hydroxy-cis-vacc-11-enoyl-[acyl-carrier protein] in the cytosol. 3-oxoacyl-[acyl-carrier-protein] reductase (n-C18:1) (EC 1.1.1.100), no gene assigned.
- NADPH + H+ + Acetoacetyl-ACP -> NADP + (R)-3-Hydroxyacyl-[acyl-carrier protein] in the cytosol. 3-oxoacyl-[acyl-carrier-protein] reductase (n-C4:0) (EC 1.1.1.100), no gene assigned.
- H2O + Arbutin-6P -> D-glucose-6-phosphate + Quinol in the cytosol. Arbutin 6-phosphate glucohydrolase (EC 3.2.1.86), no gene assigned.
- H2O + NAD + AIR -> NADH + 2 Formate + 4 H+ + 4-Amino-5-phosphomethyl-2-methylpyrimidine in the cytosol. 4-amino-2-methyl-5-phosphomethylpyrimidine synthetase, no gene assigned.